Transport [c, e] in Saccharomyces cerevisiae S288C (part 3 of 4)
Subsystem of RBA model of TFA model of The Consensus Genome-Scale Metabolic Model of Yeast (SchubertP/DeleteriousGenes), a genome-scale metabolic model of Saccharomyces cerevisiae S288C. It holds 625 reactions and 118 genes.

- H+ [extracellular] + L-tryptophan [extracellular] -> H+ [cytoplasm] + L-tryptophan [cytoplasm] + flux forward coupling for R_TRPt2r [cytoplasm] + fwd efficiency TRPt2r_iso4_enzyme [cytoplasm]. L-tryptophan transport (iso4), encoded by GAP1. PMID 9573211. MetaNetX MNXR104950.
- H+ [extracellular] + L-tryptophan [extracellular] -> H+ [cytoplasm] + L-tryptophan [cytoplasm] + flux forward coupling for R_TRPt2r [cytoplasm] + fwd efficiency TRPt2r_iso5_enzyme [cytoplasm]. L-tryptophan transport (iso5), encoded by TAT2. PMID 9573211. MetaNetX MNXR104950.
- H+ [extracellular] + L-tyrosine [extracellular] -> H+ [cytoplasm] + L-tyrosine [cytoplasm] + flux forward coupling for R_TYRt2r [cytoplasm] + fwd efficiency TYRt2r_iso1_enzyme [cytoplasm]. L-tyrosine transport (iso1), encoded by BAP2. MetaNetX MNXR105003.
- H+ [extracellular] + L-tyrosine [extracellular] -> H+ [cytoplasm] + L-tyrosine [cytoplasm] + flux forward coupling for R_TYRt2r [cytoplasm] + fwd efficiency TYRt2r_iso2_enzyme [cytoplasm]. L-tyrosine transport (iso2), encoded by TAT1. MetaNetX MNXR105003.
- H+ [extracellular] + L-tyrosine [extracellular] -> H+ [cytoplasm] + L-tyrosine [cytoplasm] + flux forward coupling for R_TYRt2r [cytoplasm] + fwd efficiency TYRt2r_iso3_enzyme [cytoplasm]. L-tyrosine transport (iso3), encoded by AGP1. MetaNetX MNXR105003.
- H+ [extracellular] + L-tyrosine [extracellular] -> H+ [cytoplasm] + L-tyrosine [cytoplasm] + flux forward coupling for R_TYRt2r [cytoplasm] + fwd efficiency TYRt2r_iso4_enzyme [cytoplasm]. L-tyrosine transport (iso4), encoded by BAP3. MetaNetX MNXR105003.
- H+ [extracellular] + L-tyrosine [extracellular] -> H+ [cytoplasm] + L-tyrosine [cytoplasm] + flux forward coupling for R_TYRt2r [cytoplasm] + fwd efficiency TYRt2r_iso5_enzyme [cytoplasm]. L-tyrosine transport (iso5), encoded by GAP1. MetaNetX MNXR105003.
- H+ [extracellular] + L-tyrosine [extracellular] -> H+ [cytoplasm] + L-tyrosine [cytoplasm] + flux forward coupling for R_TYRt2r [cytoplasm] + fwd efficiency TYRt2r_iso6_enzyme [cytoplasm]. L-tyrosine transport (iso6), encoded by TAT2. MetaNetX MNXR105003.
- H+ [extracellular] + L-valine [extracellular] -> H+ [cytoplasm] + L-valine [cytoplasm] + flux forward coupling for R_VALt2r [cytoplasm] + fwd efficiency VALt2r_iso1_enzyme [cytoplasm]. L-valine transport (iso1), encoded by BAP2. MetaNetX MNXR105188.
- H+ [extracellular] + L-valine [extracellular] -> H+ [cytoplasm] + L-valine [cytoplasm] + flux forward coupling for R_VALt2r [cytoplasm] + fwd efficiency VALt2r_iso2_enzyme [cytoplasm]. L-valine transport (iso2), encoded by TAT1. MetaNetX MNXR105188.
- H+ [extracellular] + L-valine [extracellular] -> H+ [cytoplasm] + L-valine [cytoplasm] + flux forward coupling for R_VALt2r [cytoplasm] + fwd efficiency VALt2r_iso3_enzyme [cytoplasm]. L-valine transport (iso3), encoded by AGP1. MetaNetX MNXR105188.
- H+ [extracellular] + L-valine [extracellular] -> H+ [cytoplasm] + L-valine [cytoplasm] + flux forward coupling for R_VALt2r [cytoplasm] + fwd efficiency VALt2r_iso4_enzyme [cytoplasm]. L-valine transport (iso4), encoded by BAP3. MetaNetX MNXR105188.
- H+ [extracellular] + L-valine [extracellular] -> H+ [cytoplasm] + L-valine [cytoplasm] + flux forward coupling for R_VALt2r [cytoplasm] + fwd efficiency VALt2r_iso5_enzyme [cytoplasm]. L-valine transport (iso5), encoded by GAP1. MetaNetX MNXR105188.
- H+ [extracellular] + Zn(2+) [extracellular] -> H+ [cytoplasm] + Zn(2+) [cytoplasm] + fwd efficiency ZN2t2_iso1_enzyme [cytoplasm]. Zn(2+) transport (iso1), encoded by ZRT1. MetaNetX MNXR105278.
- H+ [extracellular] + Zn(2+) [extracellular] -> H+ [cytoplasm] + Zn(2+) [cytoplasm] + fwd efficiency ZN2t2_iso2_enzyme [cytoplasm]. Zn(2+) transport (iso2), encoded by ZRT2. MetaNetX MNXR105278.
- H+ [extracellular] + Gly-Met [extracellular] -> H+ [cytoplasm] + Gly-Met [cytoplasm] + flux forward coupling for R_r_4361 [cytoplasm] + fwd efficiency r_4361_iso1_enzyme [cytoplasm]. Gly-Met transport via proton symport (iso1), encoded by DAL5. MetaNetX MNXR137072.
- H+ [extracellular] + Gly-Met [extracellular] -> H+ [cytoplasm] + Gly-Met [cytoplasm] + flux forward coupling for R_r_4361 [cytoplasm] + fwd efficiency r_4361_iso2_enzyme [cytoplasm]. Gly-Met transport via proton symport (iso2), encoded by PTR2. MetaNetX MNXR137072.
- H+ [extracellular] + Ala-Asp [extracellular] -> H+ [cytoplasm] + Ala-Asp [cytoplasm] + fwd efficiency r_4387_iso1_enzyme [cytoplasm]. ala-L-asp-L transport via proton symport (iso1), encoded by DAL5. MetaNetX MNXR137135.
- H+ [extracellular] + Ala-Asp [extracellular] -> H+ [cytoplasm] + Ala-Asp [cytoplasm] + fwd efficiency r_4387_iso2_enzyme [cytoplasm]. ala-L-asp-L transport via proton symport (iso2), encoded by PTR2. MetaNetX MNXR137135.
- H+ [extracellular] + Ala-Gln [extracellular] -> H+ [cytoplasm] + Ala-Gln [cytoplasm] + flux forward coupling for R_r_4398 [cytoplasm] + fwd efficiency r_4398_iso1_enzyme [cytoplasm]. Ala-Gln transport via proton symport (iso1), encoded by DAL5. MetaNetX MNXR137087.
- H+ [extracellular] + Ala-Gln [extracellular] -> H+ [cytoplasm] + Ala-Gln [cytoplasm] + flux forward coupling for R_r_4398 [cytoplasm] + fwd efficiency r_4398_iso2_enzyme [cytoplasm]. Ala-Gln transport via proton symport (iso2), encoded by PTR2. MetaNetX MNXR137087.
- H+ [extracellular] + Ala-Thr [extracellular] -> H+ [cytoplasm] + Ala-Thr [cytoplasm] + fwd efficiency r_4402_iso1_enzyme [cytoplasm]. Ala-Thr transport via proton symport (extracellular to cytosol) (iso1), encoded by DAL5.
- H+ [extracellular] + Ala-Thr [extracellular] -> H+ [cytoplasm] + Ala-Thr [cytoplasm] + fwd efficiency r_4402_iso2_enzyme [cytoplasm]. Ala-Thr transport via proton symport (extracellular to cytosol) (iso2), encoded by PTR2.
- H+ [extracellular] + Gly-Asn [extracellular] -> H+ [cytoplasm] + Gly-Asn [cytoplasm] + fwd efficiency r_4404_iso1_enzyme [cytoplasm]. Gly-Asn transport via proton symport (extracellular to cytosol) (iso1), encoded by DAL5.
- H+ [extracellular] + Gly-Asn [extracellular] -> H+ [cytoplasm] + Gly-Asn [cytoplasm] + fwd efficiency r_4404_iso2_enzyme [cytoplasm]. Gly-Asn transport via proton symport (extracellular to cytosol) (iso2), encoded by PTR2.
- H+ [extracellular] + Ala-Glu [extracellular] -> H+ [cytoplasm] + Ala-Glu [cytoplasm] + fwd efficiency r_4408_iso1_enzyme [cytoplasm]. L-alanyl-L-glutamate transport in via proton symport (iso1), encoded by DAL5. MetaNetX MNXR101006.
- H+ [extracellular] + Ala-Glu [extracellular] -> H+ [cytoplasm] + Ala-Glu [cytoplasm] + fwd efficiency r_4408_iso2_enzyme [cytoplasm]. L-alanyl-L-glutamate transport in via proton symport (iso2), encoded by PTR2. MetaNetX MNXR101006.
- H+ [extracellular] + Gly-Gln [extracellular] -> H+ [cytoplasm] + Gly-Gln [cytoplasm] + flux forward coupling for R_r_4424 [cytoplasm] + fwd efficiency r_4424_iso1_enzyme [cytoplasm]. Gly-Gln transport via proton symport (iso1), encoded by DAL5. MetaNetX MNXR137074.
- H+ [extracellular] + Gly-Gln [extracellular] -> H+ [cytoplasm] + Gly-Gln [cytoplasm] + flux forward coupling for R_r_4424 [cytoplasm] + fwd efficiency r_4424_iso2_enzyme [cytoplasm]. Gly-Gln transport via proton symport (iso2), encoded by PTR2. MetaNetX MNXR137074.
- H+ [extracellular] + Ala-His [extracellular] -> H+ [cytoplasm] + Ala-His [cytoplasm] + flux forward coupling for R_r_4429 [cytoplasm] + fwd efficiency r_4429_iso1_enzyme [cytoplasm]. Ala-His transport via proton symport (iso1), encoded by DAL5. MetaNetX MNXR137107.
- H+ [extracellular] + Ala-His [extracellular] -> H+ [cytoplasm] + Ala-His [cytoplasm] + flux forward coupling for R_r_4429 [cytoplasm] + fwd efficiency r_4429_iso2_enzyme [cytoplasm]. Ala-His transport via proton symport (iso2), encoded by PTR2. MetaNetX MNXR137107.
- H+ [extracellular] + Gly-Glu [extracellular] -> H+ [cytoplasm] + Gly-Glu [cytoplasm] + fwd efficiency r_4437_iso1_enzyme [cytoplasm]. Gly-Glu transport via proton symport (extracellular to cytosol) (iso1), encoded by DAL5.
- H+ [extracellular] + Gly-Glu [extracellular] -> H+ [cytoplasm] + Gly-Glu [cytoplasm] + fwd efficiency r_4437_iso2_enzyme [cytoplasm]. Gly-Glu transport via proton symport (extracellular to cytosol) (iso2), encoded by PTR2.
- H+ [extracellular] + Met-Ala [extracellular] -> H+ [cytoplasm] + Met-Ala [cytoplasm] + fwd efficiency r_4448_iso1_enzyme [cytoplasm]. Met-Ala transport via proton symport (extracellular to cytosol) (iso1), encoded by DAL5.
- H+ [extracellular] + Met-Ala [extracellular] -> H+ [cytoplasm] + Met-Ala [cytoplasm] + fwd efficiency r_4448_iso2_enzyme [cytoplasm]. Met-Ala transport via proton symport (extracellular to cytosol) (iso2), encoded by PTR2.
- H+ [extracellular] + Ala-Leu [extracellular] -> H+ [cytoplasm] + Ala-Leu [cytoplasm] + flux forward coupling for R_r_4471 [cytoplasm] + fwd efficiency r_4471_iso1_enzyme [cytoplasm]. Ala-Leu transport via proton symport (extracellular to cytosol) (iso1), encoded by DAL5.
- H+ [extracellular] + Ala-Leu [extracellular] -> H+ [cytoplasm] + Ala-Leu [cytoplasm] + flux forward coupling for R_r_4471 [cytoplasm] + fwd efficiency r_4471_iso2_enzyme [cytoplasm]. Ala-Leu transport via proton symport (extracellular to cytosol) (iso2), encoded by PTR2.
- H+ [extracellular] + Ala-Gly [extracellular] + rev efficiency r_4473_iso1_enzyme [cytoplasm] <-> H+ [cytoplasm] + Ala-Gly [cytoplasm] + fwd efficiency r_4473_iso1_enzyme [cytoplasm]. L-alanylglycine transport via proton antiport (iso1), encoded by DAL5. MetaNetX MNXR137133.
- H+ [extracellular] + Ala-Gly [extracellular] + rev efficiency r_4473_iso2_enzyme [cytoplasm] <-> H+ [cytoplasm] + Ala-Gly [cytoplasm] + fwd efficiency r_4473_iso2_enzyme [cytoplasm]. L-alanylglycine transport via proton antiport (iso2), encoded by PTR2. MetaNetX MNXR137133.
- ethyl propionate [cytoplasm] -> ethyl propionate [extracellular] + fwd efficiency tx_ethpro_c2e_iso1_enzyme [cytoplasm]. ethyl propionate transport (iso1), encoded by JEN1.
- ethyl propionate [cytoplasm] -> ethyl propionate [extracellular] + fwd efficiency tx_ethpro_c2e_iso2_enzyme [cytoplasm]. ethyl propionate transport (iso2), encoded by AQR1.
- phosphate [extracellular] + sodium [extracellular] + rev efficiency PIt8_iso1_enzyme [cytoplasm] <-> phosphate [cytoplasm] + sodium [cytoplasm] + fwd efficiency PIt8_iso1_enzyme [cytoplasm]. phosphate transport (sodium symport) (iso1), encoded by PHO89.
- phosphate [extracellular] + sodium [extracellular] + rev efficiency PIt8_iso2_enzyme [cytoplasm] <-> phosphate [cytoplasm] + sodium [cytoplasm] + fwd efficiency PIt8_iso2_enzyme [cytoplasm]. phosphate transport (sodium symport) (iso2), encoded by PHO87.
- phosphate [extracellular] + sodium [extracellular] + rev efficiency PIt8_iso3_enzyme [cytoplasm] <-> phosphate [cytoplasm] + sodium [cytoplasm] + fwd efficiency PIt8_iso3_enzyme [cytoplasm]. phosphate transport (sodium symport) (iso3), encoded by PHO90.
- ammonium [cytoplasm] -> ammonium [extracellular] + flux reverse coupling for R_NH4t [cytoplasm] + rev efficiency NH4t_iso1_enzyme [cytoplasm]. ammonia transport (rev) (iso1), encoded by ATO3. PMID 12966084. MetaNetX MNXR101950.
- ammonium [cytoplasm] -> ammonium [extracellular] + flux reverse coupling for R_NH4t [cytoplasm] + rev efficiency NH4t_iso2_enzyme [cytoplasm]. ammonia transport (rev) (iso2), encoded by MEP1. PMID 12966084. MetaNetX MNXR101950.
- ammonium [cytoplasm] -> ammonium [extracellular] + flux reverse coupling for R_NH4t [cytoplasm] + rev efficiency NH4t_iso3_enzyme [cytoplasm]. ammonia transport (rev) (iso3), encoded by MEP2. PMID 12966084. MetaNetX MNXR101950.
- ammonium [cytoplasm] -> ammonium [extracellular] + flux reverse coupling for R_NH4t [cytoplasm] + rev efficiency NH4t_iso4_enzyme [cytoplasm]. ammonia transport (rev) (iso4), encoded by MEP3. PMID 12966084. MetaNetX MNXR101950.
- 2-methylbutanal [cytoplasm] -> 2-methylbutanal [extracellular] + flux forward coupling for R_2MBALDt [cytoplasm]. 2-methylbutanal transport, no gene assigned. MetaNetX MNXR94809.
- 2-methylbutanal [extracellular] -> 2-methylbutanal [cytoplasm] + flux reverse coupling for R_2MBALDt [cytoplasm]. 2-methylbutanal transport (rev), no gene assigned. MetaNetX MNXR94809.
- 2-phenylethanol [extracellular] -> 2-phenylethanol [cytoplasm] + flux forward coupling for R_2PHETOHt [cytoplasm]. 2-phenylethanol transport, no gene assigned. MetaNetX MNXR94828.
- 2-phenylethanol [cytoplasm] -> 2-phenylethanol [extracellular] + flux reverse coupling for R_2PHETOHt [cytoplasm]. 2-phenylethanol transport (rev), no gene assigned. MetaNetX MNXR94828.
- 2-isopropylmalate [cytoplasm] -> 2-isopropylmalate [extracellular] + flux forward coupling for R_3C3HMPt [cytoplasm]. 2-isopropylmalate transport, no gene assigned.
- 2-isopropylmalate [extracellular] -> 2-isopropylmalate [cytoplasm] + flux reverse coupling for R_3C3HMPt [cytoplasm]. 2-isopropylmalate transport (rev), no gene assigned.
- 3-methylbutanal [cytoplasm] -> 3-methylbutanal [extracellular] + flux forward coupling for R_3MBALDt [cytoplasm]. 3-methylbutanal transport, no gene assigned. MetaNetX MNXR137944.
- 3-methylbutanal [extracellular] -> 3-methylbutanal [cytoplasm] + flux reverse coupling for R_3MBALDt [cytoplasm]. 3-methylbutanal transport (rev), no gene assigned. MetaNetX MNXR137944.
- (S)-3-methyl-2-oxopentanoate [extracellular] -> (S)-3-methyl-2-oxopentanoate [cytoplasm] + flux forward coupling for R_3MOPt [cytoplasm]. 3-methyl-oxopentanoate trasport, no gene assigned. MetaNetX MNXR94926.
- (S)-3-methyl-2-oxopentanoate [cytoplasm] -> (S)-3-methyl-2-oxopentanoate [extracellular] + flux reverse coupling for R_3MOPt [cytoplasm]. 3-methyl-oxopentanoate trasport (rev), no gene assigned. MetaNetX MNXR94926.
- 4-aminobenzoate [cytoplasm] -> 4-aminobenzoate [extracellular] + flux forward coupling for R_4ABZt [cytoplasm]. 4-aminobenzoate transport, no gene assigned. MetaNetX MNXR94995.
- 4-aminobenzoate [extracellular] -> 4-aminobenzoate [cytoplasm] + flux reverse coupling for R_4ABZt [cytoplasm]. 4-aminobenzoate transport (rev), no gene assigned. MetaNetX MNXR94995.
- L-arabinitol [extracellular] -> L-arabinitol [cytoplasm] + flux forward coupling for R_ABTt [cytoplasm]. L-arabinitol transport, no gene assigned. MetaNetX MNXR95190.
- L-arabinitol [cytoplasm] -> L-arabinitol [extracellular] + flux reverse coupling for R_ABTt [cytoplasm]. L-arabinitol transport (rev), no gene assigned. MetaNetX MNXR95190.
- acetaldehyde [extracellular] -> acetaldehyde [cytoplasm] + flux forward coupling for R_ACALDt [cytoplasm]. acetaldehyde transport, no gene assigned. MetaNetX MNXR95212.
- acetaldehyde [cytoplasm] -> acetaldehyde [extracellular] + flux reverse coupling for R_ACALDt [cytoplasm]. acetaldehyde transport (rev), no gene assigned. MetaNetX MNXR95212. Closed in the default model.
- N-acetyl-L-glutamate [extracellular] -> N-acetyl-L-glutamate [cytoplasm] + flux forward coupling for R_ACGLUtd [cytoplasm]. N-acetyl-L-glutamate transport, no gene assigned.
- N-acetyl-L-glutamate [cytoplasm] -> N-acetyl-L-glutamate [extracellular] + flux reverse coupling for R_ACGLUtd [cytoplasm]. N-acetyl-L-glutamate transport (rev), no gene assigned.
- acetate [cytoplasm] -> acetate [extracellular] + flux forward coupling for R_ACtr [cytoplasm] + fwd efficiency ACtr_enzyme [cytoplasm]. acetate transport, encoded by ADY2. PMID 14968426. MetaNetX MNXR95431.
- acetate [extracellular] -> acetate [cytoplasm] + flux reverse coupling for R_ACtr [cytoplasm] + rev efficiency ACtr_enzyme [cytoplasm]. acetate transport (rev), encoded by ADY2. PMID 14968426. MetaNetX MNXR95431.
- (S)-malate [extracellular] + 2-oxoglutarate [cytoplasm] -> (S)-malate [cytoplasm] + 2-oxoglutarate [extracellular] + flux forward coupling for R_AKGMAL [cytoplasm]. alpha-ketoglutarate/malate transporter, no gene assigned. MetaNetX MNXR95659. Closed in the default model.
- 2-oxoglutarate [extracellular] -> 2-oxoglutarate [cytoplasm] + flux forward coupling for R_tx_akg_e2c [cytoplasm]. 2-oxoglutarate transport, no gene assigned. MetaNetX MNXR95663.
- 2-oxoglutarate [cytoplasm] -> 2-oxoglutarate [extracellular] + flux reverse coupling for R_tx_akg_e2c [cytoplasm]. 2-oxoglutarate transport (rev), no gene assigned. MetaNetX MNXR95663.
- (S)-malate [cytoplasm] + 2-oxoglutarate [extracellular] -> (S)-malate [extracellular] + 2-oxoglutarate [cytoplasm] + flux reverse coupling for R_AKGMAL [cytoplasm]. alpha-ketoglutarate/malate transporter (rev), no gene assigned. MetaNetX MNXR95659. Closed in the default model.
- (S)-malate [extracellular] -> (S)-malate [cytoplasm] + flux forward coupling for R_MALt [cytoplasm]. L-malate transport, no gene assigned. MetaNetX MNXR101367. Closed in the default model.
- (S)-malate [cytoplasm] -> (S)-malate [extracellular] + flux reverse coupling for R_MALt [cytoplasm]. L-malate transport (rev), no gene assigned. MetaNetX MNXR101367. Closed in the default model.
- (R,R)-2,3-butanediol [cytoplasm] -> (R,R)-2,3-butanediol [extracellular] + flux forward coupling for R_BTDt_RR [cytoplasm]. (R,R)-butanediol transport, no gene assigned. PMID 10938079. MetaNetX MNXR136615.
- (R,R)-2,3-butanediol [extracellular] -> (R,R)-2,3-butanediol [cytoplasm] + flux reverse coupling for R_BTDt_RR [cytoplasm]. (R,R)-butanediol transport (rev), no gene assigned. PMID 10938079. MetaNetX MNXR136615.
- butyrate [extracellular] -> butyrate [cytoplasm] + flux forward coupling for R_BUTt [cytoplasm] + fwd efficiency BUTt_enzyme [cytoplasm]. butyrate (n-C4:0) transport, encoded by AQR1.
- butyrate [cytoplasm] -> butyrate [extracellular] + flux reverse coupling for R_BUTt [cytoplasm] + rev efficiency BUTt_enzyme [cytoplasm]. butyrate (n-C4:0) transport (rev), encoded by AQR1.
- choline [extracellular] + H+ [extracellular] -> choline [cytoplasm] + H+ [cytoplasm] + flux forward coupling for R_CHLt2 [cytoplasm] + fwd efficiency CHLt2_enzyme [cytoplasm]. choline transport, encoded by HNM1. MetaNetX MNXR96692.
- choline [cytoplasm] -> choline [extracellular] + flux forward coupling for R_CHOLtu [cytoplasm] + fwd efficiency CHOLtu_enzyme [cytoplasm]. Protein PNS1 (pH nine-sensitive protein 1), encoded by PNS1.
- choline [extracellular] -> choline [cytoplasm] + flux reverse coupling for R_CHOLtu [cytoplasm] + rev efficiency CHOLtu_enzyme [cytoplasm]. Protein PNS1 (pH nine-sensitive protein 1) (rev), encoded by PNS1.
- choline phosphate [extracellular] -> choline phosphate [cytoplasm] + flux forward coupling for R_CHOLPtr [cytoplasm]. Choline phosphate intracellular transport, no gene assigned. MetaNetX MNXR96703.
- choline phosphate [cytoplasm] -> choline phosphate [extracellular] + flux reverse coupling for R_CHOLPtr [cytoplasm]. Choline phosphate intracellular transport (rev), no gene assigned. MetaNetX MNXR96703.
- (R)-carnitine [extracellular] -> (R)-carnitine [cytoplasm] + flux forward coupling for R_CRNt [cytoplasm] + fwd efficiency CRNt_enzyme [cytoplasm]. L-carnitine transport, encoded by AGP2. MetaNetX MNXR96906.
- (R)-carnitine [cytoplasm] -> (R)-carnitine [extracellular] + flux reverse coupling for R_CRNt [cytoplasm] + rev efficiency CRNt_enzyme [cytoplasm]. L-carnitine transport (rev), encoded by AGP2. MetaNetX MNXR96906.
- decanoate [extracellular] -> decanoate [cytoplasm] + flux forward coupling for R_DCATDc [cytoplasm]. decanoate (n-C10:0) transport, no gene assigned. MetaNetX MNXR135772.
- decanoate [cytoplasm] -> decanoate [extracellular] + flux reverse coupling for R_DCATDc [cytoplasm]. decanoate (n-C10:0) transport (rev), no gene assigned. MetaNetX MNXR135772.
- glycerone [extracellular] -> glycerone [cytoplasm] + flux forward coupling for R_DHAt [cytoplasm]. Dihydroxyacetone transport via facilitated diffusion, no gene assigned. MetaNetX MNXR97367.
- glycerone [cytoplasm] -> glycerone [extracellular] + flux reverse coupling for R_DHAt [cytoplasm]. Dihydroxyacetone transport via facilitated diffusion (rev), no gene assigned. MetaNetX MNXR97367.
- dTTP [extracellular] -> dTTP [cytoplasm] + flux forward coupling for R_DTTPt [cytoplasm]. dTTP uniport, no gene assigned. MetaNetX MNXR97810.
- dTTP [cytoplasm] -> dTTP [extracellular] + flux reverse coupling for R_DTTPt [cytoplasm]. dTTP uniport (rev), no gene assigned. MetaNetX MNXR97810.
- ethanolamine [extracellular] -> ethanolamine [cytoplasm] + flux forward coupling for R_ETHAt [cytoplasm] + fwd efficiency ETHAt_enzyme [cytoplasm]. ethanolamine transport, encoded by HNM1. PMID 15201274. MetaNetX MNXR97974.
- ethanolamine [cytoplasm] -> ethanolamine [extracellular] + flux reverse coupling for R_ETHAt [cytoplasm] + rev efficiency ETHAt_enzyme [cytoplasm]. ethanolamine transport (rev), encoded by HNM1. PMID 15201274. MetaNetX MNXR97974.
- ethanol [cytoplasm] -> ethanol [extracellular] + flux forward coupling for R_ETOHt [cytoplasm]. ethanol transport, no gene assigned. MetaNetX MNXR97980.
- ethanol [extracellular] -> ethanol [cytoplasm] + flux reverse coupling for R_ETOHt [cytoplasm]. ethanol transport (rev), no gene assigned. MetaNetX MNXR97980.
- formate [extracellular] -> formate [cytoplasm] + flux forward coupling for R_FORt [cytoplasm] + fwd efficiency FORt_enzyme [cytoplasm]. formate transport, encoded by AQR1. MetaNetX MNXR99620.
- formate [cytoplasm] -> formate [extracellular] + flux reverse coupling for R_FORt [cytoplasm] + rev efficiency FORt_enzyme [cytoplasm]. formate transport (rev), encoded by AQR1. MetaNetX MNXR99620.
- fumarate [extracellular] -> fumarate [cytoplasm] + flux forward coupling for R_FUMtr [cytoplasm]. formate transport, no gene assigned. MetaNetX MNXR99715.
- fumarate [cytoplasm] -> fumarate [extracellular] + flux reverse coupling for R_FUMtr [cytoplasm]. formate transport (rev), no gene assigned. MetaNetX MNXR99715.
- sn-glycero-3-phosphocholine [extracellular] -> sn-glycero-3-phosphocholine [cytoplasm] + flux forward coupling for R_G3PCt [cytoplasm] + fwd efficiency G3PCt_enzyme [cytoplasm]. glycero-3-phosphocholine transport, encoded by GIT1. PMID 15145930. MetaNetX MNXR99874.
- sn-glycero-3-phosphocholine [cytoplasm] -> sn-glycero-3-phosphocholine [extracellular] + flux reverse coupling for R_G3PCt [cytoplasm] + rev efficiency G3PCt_enzyme [cytoplasm]. glycero-3-phosphocholine transport (rev), encoded by GIT1. PMID 15145930. MetaNetX MNXR99874.
- 1-(sn-glycero-3-phospho)-1D-myo-inositol [extracellular] -> 1-(sn-glycero-3-phospho)-1D-myo-inositol [cytoplasm] + flux forward coupling for R_G3PIt [cytoplasm] + fwd efficiency G3PIt_enzyme [cytoplasm]. glycero-3-phospho-1-inositol transport, encoded by GIT1. PMID 15145930. MetaNetX MNXR99888.
- 1-(sn-glycero-3-phospho)-1D-myo-inositol [cytoplasm] -> 1-(sn-glycero-3-phospho)-1D-myo-inositol [extracellular] + flux reverse coupling for R_G3PIt [cytoplasm] + rev efficiency G3PIt_enzyme [cytoplasm]. glycero-3-phospho-1-inositol transport (rev), encoded by GIT1. PMID 15145930. MetaNetX MNXR99888.
- D-Glucosamine [extracellular] -> D-Glucosamine [cytoplasm] + flux forward coupling for R_GAMt1r [cytoplasm]. D-glucosamine transport via diffusion (extracellular to periplasm), no gene assigned. MetaNetX MNXR100035.
- D-Glucosamine [cytoplasm] -> D-Glucosamine [extracellular] + flux reverse coupling for R_GAMt1r [cytoplasm]. D-glucosamine transport via diffusion (extracellular to periplasm) (rev), no gene assigned. MetaNetX MNXR100035.
- glycolaldehyde [extracellular] -> glycolaldehyde [cytoplasm] + flux forward coupling for R_GCALDt [cytoplasm]. glycoaldehyde transport, no gene assigned. MetaNetX MNXR100061.
- glycolaldehyde [cytoplasm] -> glycolaldehyde [extracellular] + flux reverse coupling for R_GCALDt [cytoplasm]. glycoaldehyde transport (rev), no gene assigned. MetaNetX MNXR100061.
- glyoxylate [cytoplasm] -> glyoxylate [extracellular] + flux forward coupling for R_GLXt [cytoplasm] + fwd efficiency GLXt_enzyme [cytoplasm]. glyoxylate transport, encoded by AQR1. MetaNetX MNXR100306.
- glyoxylate [extracellular] -> glyoxylate [cytoplasm] + flux reverse coupling for R_GLXt [cytoplasm] + rev efficiency GLXt_enzyme [cytoplasm]. glyoxylate transport (rev), encoded by AQR1. MetaNetX MNXR100306.
- palmitate [extracellular] -> palmitate [cytoplasm] + flux forward coupling for R_HDCAt [cytoplasm] + fwd efficiency HDCAt_enzyme [cytoplasm]. hexadecanoate (n-C16:0) transport, encoded by FAT1. MetaNetX MNXR99101.
- palmitate [cytoplasm] -> palmitate [extracellular] + flux reverse coupling for R_HDCAt [cytoplasm] + rev efficiency HDCAt_enzyme [cytoplasm]. hexadecanoate (n-C16:0) transport (rev), encoded by FAT1. MetaNetX MNXR99101.
- L-homoserine [extracellular] -> L-homoserine [cytoplasm] + flux forward coupling for R_HOMtex [cytoplasm]. L-homoserine transport, no gene assigned. MetaNetX MNXR100678.
- L-homoserine [cytoplasm] -> L-homoserine [extracellular] + flux reverse coupling for R_HOMtex [cytoplasm]. L-homoserine transport (rev), no gene assigned. MetaNetX MNXR100678.
- hexanoate [extracellular] -> hexanoate [cytoplasm] + flux forward coupling for R_HXAt3 [cytoplasm] + fwd efficiency HXAt3_enzyme [cytoplasm]. hexanoate (n-C6:0) transport, encoded by AQR1. MetaNetX MNXR100750.
- hexanoate [cytoplasm] -> hexanoate [extracellular] + flux reverse coupling for R_HXAt3 [cytoplasm] + rev efficiency HXAt3_enzyme [cytoplasm]. hexanoate (n-C6:0) transport (rev), encoded by AQR1. MetaNetX MNXR100750.
- hypoxanthine [extracellular] -> hypoxanthine [cytoplasm] + flux forward coupling for R_HYXNt [cytoplasm]. hypoxanthine transport, no gene assigned. MetaNetX MNXR100749.
- hypoxanthine [cytoplasm] -> hypoxanthine [extracellular] + flux reverse coupling for R_HYXNt [cytoplasm]. hypoxanthine transport (rev), no gene assigned. MetaNetX MNXR100749.
- isobutanol [cytoplasm] -> isobutanol [extracellular] + flux forward coupling for R_IBUTOHt [cytoplasm]. isobutyl alcohol transport, no gene assigned. MetaNetX MNXR100780.
- isobutanol [extracellular] -> isobutanol [cytoplasm] + flux reverse coupling for R_IBUTOHt [cytoplasm]. isobutyl alcohol transport (rev), no gene assigned. MetaNetX MNXR100780.
- tryptophol [cytoplasm] -> tryptophol [extracellular] + flux forward coupling for R_IND3ETHt [cytoplasm]. tryptophol transport, no gene assigned. MetaNetX MNXR100834.
- tryptophol [extracellular] -> tryptophol [cytoplasm] + flux reverse coupling for R_IND3ETHt [cytoplasm]. tryptophol transport (rev), no gene assigned. MetaNetX MNXR100834.
- nicotinate [extracellular] -> nicotinate [cytoplasm] + flux forward coupling for R_NACt [cytoplasm] + fwd efficiency NACt_enzyme [cytoplasm]. nicotinate transport, encoded by TNA1. PMID 10869563. MetaNetX MNXR101808.
- nicotinate [cytoplasm] -> nicotinate [extracellular] + flux reverse coupling for R_NACt [cytoplasm] + rev efficiency NACt_enzyme [cytoplasm]. nicotinate transport (rev), encoded by TNA1. PMID 10869563. MetaNetX MNXR101808.
- oxaloacetate [cytoplasm] -> oxaloacetate [extracellular] + flux forward coupling for R_OAAt [cytoplasm]. oxaloacetate transport (EC 5.3.2.2), no gene assigned. MetaNetX MNXR102100.
- oxaloacetate [extracellular] -> oxaloacetate [cytoplasm] + flux reverse coupling for R_OAAt [cytoplasm]. oxaloacetate transport (rev) (EC 5.3.2.2), no gene assigned. MetaNetX MNXR102100.
- stearate [extracellular] -> stearate [cytoplasm] + flux forward coupling for R_OCDCAt [cytoplasm] + fwd efficiency OCDCAt_enzyme [cytoplasm]. octadecanoate (n-C18:0) transport, encoded by FAT1. MetaNetX MNXR99109.
- stearate [cytoplasm] -> stearate [extracellular] + flux reverse coupling for R_OCDCAt [cytoplasm] + rev efficiency OCDCAt_enzyme [cytoplasm]. octadecanoate (n-C18:0) transport (rev), encoded by FAT1. MetaNetX MNXR99109.
- oleate [extracellular] -> oleate [cytoplasm] + flux forward coupling for R_OCDCEAt [cytoplasm] + fwd efficiency OCDCEAt_enzyme [cytoplasm]. octadecenoate (n-C18:1) transport, encoded by FAT1. MetaNetX MNXR99110.
- oleate [cytoplasm] -> oleate [extracellular] + flux reverse coupling for R_OCDCEAt [cytoplasm] + rev efficiency OCDCEAt_enzyme [cytoplasm]. octadecenoate (n-C18:1) transport (rev), encoded by FAT1. MetaNetX MNXR99110.
- octanoate [extracellular] -> octanoate [cytoplasm] + flux forward coupling for R_OCTAt [cytoplasm]. octanoate (n-C8:0) transport, no gene assigned. MetaNetX MNXR99126.
- octanoate [cytoplasm] -> octanoate [extracellular] + flux reverse coupling for R_OCTAt [cytoplasm]. octanoate (n-C8:0) transport (rev), no gene assigned. MetaNetX MNXR99126.
- H+ [extracellular] + ornithine [extracellular] -> H+ [cytoplasm] + ornithine [cytoplasm] + flux forward coupling for R_ORNt2r [cytoplasm] + fwd efficiency ORNt2r_enzyme [cytoplasm]. orntithine transport, encoded by GAP1. MetaNetX MNXR102224.
- H+ [cytoplasm] + ornithine [cytoplasm] -> H+ [extracellular] + ornithine [extracellular] + flux reverse coupling for R_ORNt2r [cytoplasm] + rev efficiency ORNt2r_enzyme [cytoplasm]. orntithine transport (rev), encoded by GAP1. MetaNetX MNXR102224.
- phenylacetaldehyde [cytoplasm] -> phenylacetaldehyde [extracellular] + flux forward coupling for R_PACALDt [cytoplasm]. phenylacetaldehyde transport, no gene assigned. MetaNetX MNXR102312.
- phenylacetaldehyde [extracellular] -> phenylacetaldehyde [cytoplasm] + flux reverse coupling for R_PACALDt [cytoplasm]. phenylacetaldehyde transport (rev), no gene assigned. MetaNetX MNXR102312.
- H+ [extracellular] + pyruvate [extracellular] -> H+ [cytoplasm] + pyruvate [cytoplasm] + flux forward coupling for R_PYRt2 [cytoplasm] + fwd efficiency PYRt2_enzyme [cytoplasm]. pyruvate transport, encoded by JEN1. MetaNetX MNXR103385.
- H+ [cytoplasm] + pyruvate [cytoplasm] -> H+ [extracellular] + pyruvate [extracellular] + flux reverse coupling for R_PYRt2 [cytoplasm] + rev efficiency PYRt2_enzyme [cytoplasm]. pyruvate transport (rev), encoded by JEN1. MetaNetX MNXR103385.
- succinate [extracellular] -> succinate [cytoplasm] + flux forward coupling for R_SUCCt [cytoplasm]. succinate transport, no gene assigned. MetaNetX MNXR104619.
- succinate [cytoplasm] -> succinate [extracellular] + flux reverse coupling for R_SUCCt [cytoplasm]. succinate transport (rev), no gene assigned. MetaNetX MNXR104619.
- taurine [cytoplasm] -> taurine [extracellular] + flux forward coupling for R_TAURt [cytoplasm]. taurine transport, no gene assigned. PMID 8293962. MetaNetX MNXR104733.
- taurine [extracellular] -> taurine [cytoplasm] + flux reverse coupling for R_TAURt [cytoplasm]. taurine transport (rev), no gene assigned. PMID 8293962. MetaNetX MNXR104733.
- thymidine [extracellular] -> thymidine [cytoplasm] + flux forward coupling for R_THYMDt1 [cytoplasm]. thymidine transport, no gene assigned. MetaNetX MNXR104821.
- thymidine [cytoplasm] -> thymidine [extracellular] + flux reverse coupling for R_THYMDt1 [cytoplasm]. thymidine transport (rev), no gene assigned. MetaNetX MNXR104821.
- H+ [cytoplasm] + trehalose [cytoplasm] -> H+ [extracellular] + trehalose [extracellular] + flux forward coupling for R_TREt2 [cytoplasm] + fwd efficiency TREt2_enzyme [cytoplasm]. trehalose transporter, encoded by MAL11. PMID 10957961. MetaNetX MNXR104932. Closed in the default model.
- H+ [extracellular] + trehalose [extracellular] -> H+ [cytoplasm] + trehalose [cytoplasm] + flux reverse coupling for R_TREt2 [cytoplasm] + rev efficiency TREt2_enzyme [cytoplasm]. trehalose transporter (rev), encoded by MAL11. PMID 10957961. MetaNetX MNXR104932.
- thiosulfate [extracellular] -> thiosulfate [cytoplasm] + flux forward coupling for R_TSULt [cytoplasm]. thiosulfate transport, no gene assigned. MetaNetX MNXR104966.
- thiosulfate [cytoplasm] -> thiosulfate [extracellular] + flux reverse coupling for R_TSULt [cytoplasm]. thiosulfate transport (rev), no gene assigned. MetaNetX MNXR104966.
- D-xylose [extracellular] -> D-xylose [cytoplasm] + flux forward coupling for R_XYLt [cytoplasm] + fwd efficiency XYLt_enzyme [cytoplasm]. D-xylose transport, encoded by HXT4.
- D-xylose [cytoplasm] -> D-xylose [extracellular] + flux reverse coupling for R_XYLt [cytoplasm] + rev efficiency XYLt_enzyme [cytoplasm]. D-xylose transport (rev), encoded by HXT4.
- folate [extracellular] -> folate [cytoplasm] + flux forward coupling for R_r0963 [cytoplasm]. folic acid transport, no gene assigned. PMID 15215118. MetaNetX MNXR105408.
- folate [cytoplasm] -> folate [extracellular] + flux reverse coupling for R_r0963 [cytoplasm]. folic acid transport (rev), no gene assigned. PMID 15215118. MetaNetX MNXR105408.
- 2',3'-cyclic AMP [extracellular] -> 2',3'-cyclic AMP [cytoplasm] + flux forward coupling for R_tx_23camp_e2c [cytoplasm]. 23cAMP transport via diffusion (extracellular to periplasm), no gene assigned. MetaNetX MNXR94718.
- 2',3'-cyclic AMP [cytoplasm] -> 2',3'-cyclic AMP [extracellular] + flux reverse coupling for R_tx_23camp_e2c [cytoplasm]. 23cAMP transport via diffusion (extracellular to periplasm) (rev), no gene assigned. MetaNetX MNXR94718.
- 2',3'-cyclic GMP [extracellular] -> 2',3'-cyclic GMP [cytoplasm] + flux forward coupling for R_tx_23cgmp_e2c [cytoplasm]. 23cGMP transport via diffusion (extracellular to periplasm), no gene assigned. MetaNetX MNXR94721.
- 2',3'-cyclic GMP [cytoplasm] -> 2',3'-cyclic GMP [extracellular] + flux reverse coupling for R_tx_23cgmp_e2c [cytoplasm]. 23cGMP transport via diffusion (extracellular to periplasm) (rev), no gene assigned. MetaNetX MNXR94721.
- 3'-AMP [extracellular] -> 3'-AMP [cytoplasm] + flux forward coupling for R_tx_3amp_e2c [cytoplasm]. 3AMP transport via diffusion (extracellular to periplasm), no gene assigned. MetaNetX MNXR94857.
- 3'-AMP [cytoplasm] -> 3'-AMP [extracellular] + flux reverse coupling for R_tx_3amp_e2c [cytoplasm]. 3AMP transport via diffusion (extracellular to periplasm) (rev), no gene assigned. MetaNetX MNXR94857.
- 14-demethyllanosterol [extracellular] -> 14-demethyllanosterol [cytoplasm] + flux forward coupling for R_tx_44mzym_e2c [cytoplasm]. 14-demethyllanosterol transport, no gene assigned. MetaNetX MNXR137169.
- 14-demethyllanosterol [cytoplasm] -> 14-demethyllanosterol [extracellular] + flux reverse coupling for R_tx_44mzym_e2c [cytoplasm]. 14-demethyllanosterol transport (rev), no gene assigned. MetaNetX MNXR137169.
- (4-hydroxyphenyl)acetaldehyde [cytoplasm] -> (4-hydroxyphenyl)acetaldehyde [extracellular] + flux forward coupling for R_tx_4hoxpacd_c2e [cytoplasm]. (4-hydroxyphenyl)acetaldehyde transport, cytosol, no gene assigned.
- (4-hydroxyphenyl)acetaldehyde [extracellular] -> (4-hydroxyphenyl)acetaldehyde [cytoplasm] + flux reverse coupling for R_tx_4hoxpacd_c2e [cytoplasm]. (4-hydroxyphenyl)acetaldehyde transport, cytosol (rev), no gene assigned.
- 5-formyltetrahydrofolic acid [extracellular] -> 5-formyltetrahydrofolic acid [cytoplasm] + flux forward coupling for R_tx_5fthf_e2c [cytoplasm]. 5-formyltetrahydrofolic acid transport, no gene assigned. PMID 8573145. MetaNetX MNXR95074.
- 5-formyltetrahydrofolic acid [cytoplasm] -> 5-formyltetrahydrofolic acid [extracellular] + flux reverse coupling for R_tx_5fthf_e2c [cytoplasm]. 5-formyltetrahydrofolic acid transport (rev), no gene assigned. PMID 8573145. MetaNetX MNXR95074.
- acetoacetate [extracellular] -> acetoacetate [cytoplasm] + flux forward coupling for R_tx_acac_e2c [cytoplasm] + fwd efficiency tx_acac_e2c_enzyme [cytoplasm]. Acetoacetate transport via diffusion, encoded by AQR1. MetaNetX MNXR95208.